# Metabolic pathways - Dyadobacter fermentans (part 5 of 8)
KEGG pathway dfe01100
Organism: Dyadobacter fermentans (Prokaryotes > Bacteria > Bacteroidota > Dyadobacter)
Projected from a reference pathway through KEGG orthologs, so not all of it need apply to this organism.

Biotin biosynthesis, pimeloyl-ACP/CoA => biotin (module M00123, partly present)
Step 3: 8-Amino-7-oxononanoate <=> 7,8-Diaminononanoate. Reaction R03231. No gene is listed for this step.
Step 4: 7,8-Diaminononanoate <=> Dethiobiotin. Reaction R03182. No gene is listed for this step.
Step 5: Dethiobiotin <=> Biotin. Dethiobiotin + Sulfur donor + 2 S-Adenosyl-L-methionine + 2 e- + 2 H+ <=> Biotin + 2 L-Methionine + 2 5'-Deoxyadenosine (R01078, EC 2.8.1.6). Catalysed by biotin synthase: Dfer_4292.

Propanoyl-CoA metabolism, propanoyl-CoA => succinyl-CoA (module M00741, partly present)
Step 1: Propanoyl-CoA <=> (S)-Methylmalonyl-CoA. ATP + Propanoyl-CoA + HCO3- <=> ADP + Orthophosphate + (S)-Methylmalonyl-CoA (R01859, EC 6.4.1.3). Catalysed by propionyl-CoA carboxylase beta subunit: Dfer_2974.
Step 2: (S)-Methylmalonyl-CoA <=> (R)-Methylmalonyl-CoA. (R)-Methylmalonyl-CoA <=> (S)-Methylmalonyl-CoA (R02765, EC 5.1.99.1). Catalysed by methylmalonyl-CoA/ethylmalonyl-CoA epimerase: Dfer_3197.
Step 3: (R)-Methylmalonyl-CoA <=> Succinyl-CoA (R00833, EC 5.4.99.2). Catalysed by methylmalonyl-CoA mutase: Dfer_5804.

Galactose degradation, Leloir pathway, galactose => alpha-D-glucose-1P (module M00632, partly present)
Step 1: D-Galactose <=> alpha-D-Galactose (R10619, EC 5.1.3.3). Catalysed by aldose 1-epimerase: Dfer_2820, Dfer_5039.
Step 2: alpha-D-Galactose <=> alpha-D-Galactose 1-phosphate. ATP + alpha-D-Galactose <=> ADP + alpha-D-Galactose 1-phosphate (R01092, EC 2.7.1.6). Catalysed by galactokinase: Dfer_0465, Dfer_2819.
Step 3: alpha-D-Galactose 1-phosphate + UDP-glucose <=> UDP-alpha-D-galactose + D-Glucose 1-phosphate. Reaction R00955. No gene is listed for this step.
Step 4: UDP-alpha-D-galactose <=> UDP-glucose. Reaction R00291 (Dfer_2167, Dfer_2894), as in step 1 of module M01004.

Hydroxyproline degradation, trans-4-hydroxy-L-proline => 2-oxoglutarate (module M00948, partly present)
Step 1: Hydroxyproline <=> cis-4-Hydroxy-D-proline (R03296, EC 5.1.1.8). Catalysed by 4-hydroxyproline epimerase: Dfer_4273.
Step 2: cis-4-Hydroxy-D-proline <=> 1-Pyrroline-4-hydroxy-2-carboxylate. Reaction R11428. No gene is listed for this step.
Step 3: 1-Pyrroline-4-hydroxy-2-carboxylate <=> 2,5-Dioxopentanoate. 1-Pyrroline-4-hydroxy-2-carboxylate + H2O <=> 2,5-Dioxopentanoate + Ammonia (R02280, EC 3.5.4.22). Catalysed by 1-pyrroline-4-hydroxy-2-carboxylate deaminase: Dfer_4271.
Step 4: 2,5-Dioxopentanoate <=> 2-Oxoglutarate. 2,5-Dioxopentanoate + NADP+ + H2O <=> 2-Oxoglutarate + NADPH + H+ (R00264, EC 1.2.1.26). Catalysed by 2,5-dioxopentanoate dehydrogenase: Dfer_2501, Dfer_4272.

Guanine ribonucleotide degradation, GMP => Urate (module M00959, partly present)
Step 1: GMP <=> Guanosine. GMP + H2O <=> Guanosine + Orthophosphate (R01227, EC 3.1.3.5). Catalysed by 5'-nucleotidase: Dfer_0324, Dfer_4657; 5'/3'-nucleotidase: Dfer_0405, Dfer_0474.
Step 2: Guanosine <=> Guanine. Guanosine + Orthophosphate <=> Guanine + alpha-D-Ribose 1-phosphate (R02147, EC 2.4.2.1). Catalysed by purine-nucleoside/S-methyl-5'-thioadenosine phosphorylase / adenosine deaminase: Dfer_4799.
Step 3: Guanine <=> Xanthine. Reaction R01676. No gene is listed for this step.
Step 4: Xanthine <=> Urate. Reaction R02103 (Dfer_1432, Dfer_1535, Dfer_1433, Dfer_1536, Dfer_1434, Dfer_1537), as in step 7 of module M00958.

GDP-DDmanHep biosynthesis, sedoheptulose-7P => GDP-DDmanHep (module M01028, partly present)
Step 1: Sedoheptulose 7-phosphate <=> D-glycero-alpha-D-manno-Heptose 7-phosphate (R09769, EC 5.3.1.28). Catalysed by D-sedoheptulose 7-phosphate isomerase: Dfer_3872.
Step 2: D-glycero-alpha-D-manno-Heptose 7-phosphate <=> D-glycero-alpha-D-manno-Heptose 1,7-bisphosphate. D-glycero-alpha-D-manno-Heptose 7-phosphate + ATP <=> D-glycero-alpha-D-manno-Heptose 1,7-bisphosphate + ADP (R09770, EC 2.7.1.168). Catalysed by D-glycero-alpha-D-manno-heptose-7-phosphate kinase: Dfer_4626.
Step 3: D-glycero-alpha-D-manno-Heptose 1,7-bisphosphate <=> D-glycero-alpha-D-manno-Heptose 1-phosphate. D-glycero-alpha-D-manno-Heptose 1,7-bisphosphate + H2O <=> D-glycero-alpha-D-manno-Heptose 1-phosphate + Orthophosphate (R09771, EC 3.1.3.83). Catalysed by D-glycero-D-manno-heptose 1,7-bisphosphate phosphatase: Dfer_3426, Dfer_5594.
Step 4: D-glycero-alpha-D-manno-Heptose 1-phosphate <=> GDP-D-glycero-alpha-D-manno-heptose. Reaction R09772. No gene is listed for this step.

Serine biosynthesis, glycerate-3P => serine (module M00020, partly present)
Step 1: 3-Phospho-D-glycerate <=> 3-Phosphonooxypyruvate. 3-Phospho-D-glycerate + NAD+ <=> 3-Phosphonooxypyruvate + NADH + H+ (R01513, EC 1.1.1.95). Catalysed by D-3-phosphoglycerate dehydrogenase / 2-oxoglutarate reductase: Dfer_0419, Dfer_3130, Dfer_4690.
Step 2: 3-Phosphonooxypyruvate <=> O-Phospho-L-serine. O-Phospho-L-serine + 2-Oxoglutarate <=> 3-Phosphonooxypyruvate + L-Glutamate (R04173, EC 2.6.1.52). Catalysed by phosphoserine aminotransferase: Dfer_4691, Dfer_5113.
Step 3: O-Phospho-L-serine <=> L-Serine. Reaction R00582. No gene is listed for this step.

Methionine degradation (module M00035, partly present)
Step 1: L-Methionine <=> S-Adenosyl-L-methionine. Orthophosphate + Diphosphate + S-Adenosyl-L-methionine <=> ATP + L-Methionine + H2O (R00177, EC 2.5.1.6). Catalysed by S-adenosylmethionine synthetase: Dfer_3203.
Step 2: S-Adenosyl-L-methionine <=> S-Adenosyl-L-homocysteine. Reaction R04858. No gene is listed for this step.
Step 3: S-Adenosyl-L-homocysteine <=> L-Homocysteine. S-Adenosyl-L-homocysteine + H2O <=> Adenosine + L-Homocysteine (R00192, EC 3.13.2.1). Catalysed by adenosylhomocysteinase: Dfer_4522.
Step 4: L-Serine + L-Homocysteine <=> L-Cystathionine. Reaction R01290. No gene is listed for this step.

Assimilatory nitrate reduction, nitrate => ammonia (module M00531, partly present)
Step 1: Nitrate <=> Nitrite. Nitrite + H2O + 2 Oxidized ferredoxin <=> Nitrate + 2 Reduced ferredoxin (R00791, EC 1.7.7.2). Catalysed by ferredoxin-nitrate reductase: Dfer_2062.
Step 2: Nitrite <=> Ammonia. Ammonia + 3 NAD+ + 2 H2O <=> Nitrite + 3 NADH + 3 H+ (R00787, EC 1.7.1.15). Catalysed by nitrite reductase (NADH) large subunit: Dfer_2058; nitrite reductase (NADH) small subunit: Dfer_2057.

Glycogen degradation, glycogen => glucose-6P (module M00855, partly present)
Step 1: Starch <=> D-Glucose 1-phosphate. Starch + Orthophosphate <=> Amylose + D-Glucose 1-phosphate (R02111, EC 2.4.1.1). Catalysed by glycogen phosphorylase: Dfer_3228.
Step 2: D-Glucose 1-phosphate <=> D-Glucose 6-phosphate (R08639, EC 5.4.2.2). Catalysed by phosphoglucomutase: Dfer_4939.

UDP-GalNAcA biosynthesis, UDP-GlcNAc => UDP-GalNAcA (module M01036, partly present)
Step 1: UDP-N-acetyl-alpha-D-glucosamine <=> UDP-N-acetyl-2-amino-2-deoxy-D-glucuronate. UDP-N-acetyl-alpha-D-glucosamine + 2 NAD+ + H2O <=> UDP-N-acetyl-2-amino-2-deoxy-D-glucuronate + 2 NADH + 2 H+ (R00421, EC 1.1.1.136). Catalysed by UDP-N-acetyl-D-glucosamine/UDP-N-acetyl-D-galactosamine dehydrogenase: Dfer_4788.
Step 2: UDP-N-acetyl-2-amino-2-deoxy-D-glucuronate <=> UDP-N-acetyl-D-galactosaminuronic acid. Reaction R08706. No gene is listed for this step.
Step 3: From the substrate of step 1: UDP-N-acetyl-alpha-D-glucosamine <=> UDP-N-acetyl-D-galactosamine. Reaction R00418. No gene is listed for this step.
Step 4: UDP-N-acetyl-D-galactosamine <=> UDP-N-acetyl-D-galactosaminuronic acid. UDP-N-acetyl-D-galactosamine + 2 NAD+ + H2O <=> UDP-N-acetyl-D-galactosaminuronic acid + 2 NADH + 2 H+ (R06894, EC 1.1.1.-). Catalysed by UDP-N-acetyl-D-glucosamine/UDP-N-acetyl-D-galactosamine dehydrogenase: Dfer_4788.

CMP-Leg5Ac7Ac biosynthesis, UDP-BacNAc4NAc => CMP-Leg5Ac7Ac (module M01011, partly present)
Step 1: UDP-N,N'-diacetylbacillosamine <=> 2,4-Diacetamido-2,4,6-trideoxy-D-mannopyranose. Reaction R10187. No gene is listed for this step.
Step 2: 2,4-Diacetamido-2,4,6-trideoxy-D-mannopyranose <=> N,N'-Diacetyllegionaminate. 2,4-Diacetamido-2,4,6-trideoxy-D-mannopyranose + Phosphoenolpyruvate + H2O <=> N,N'-Diacetyllegionaminate + Orthophosphate (R10304, EC 2.5.1.101). Catalysed by N,N'-diacetyllegionaminate synthase: Dfer_3363.
Step 3: N,N'-Diacetyllegionaminate <=> CMP-N,N'-diacetyllegionaminate. CTP + N,N'-Diacetyllegionaminate <=> CMP-N,N'-diacetyllegionaminate + Diphosphate (R10182, EC 2.7.7.82). Catalysed by CMP-N,N'-diacetyllegionaminic acid synthase: Dfer_3365.

Zeaxanthin biosynthesis, lycopene => beta-carotene => zeaxanthin (module M01045, partly present)
Step 1: Lycopene <=> gamma-Carotene. Reaction R05341. No gene is listed for this step.
Step 2: gamma-Carotene <=> beta-Carotene. Reaction R03824. No gene is listed for this step.
Step 3: beta-Carotene => beta-Cryptoxanthin. beta-Carotene + 2 Reduced ferredoxin + H+ + Oxygen <=> beta-Cryptoxanthin + 2 Oxidized ferredoxin + H2O (R07558, EC 1.14.15.24). Catalysed by beta-carotene 3-hydroxylase: Dfer_2033.
Step 4: beta-Cryptoxanthin => Zeaxanthin. beta-Cryptoxanthin + 2 Reduced ferredoxin + H+ + Oxygen <=> Zeaxanthin + 2 Oxidized ferredoxin + H2O (R07559, EC 1.14.15.24). Catalysed by beta-carotene 3-hydroxylase: Dfer_2033.

Further reactions
(S)-3-Hydroxyhexadecanoyl-CoA <=> 3-Oxopalmitoyl-CoA. (S)-3-Hydroxyhexadecanoyl-CoA + NAD+ <=> 3-Oxopalmitoyl-CoA + NADH + H+ (R04737, EC 1.1.1.35). Catalysed by 3-hydroxyacyl-CoA dehydrogenase: Dfer_3526.
3-Oxopalmitoyl-CoA <=> Tetradecanoyl-CoA + Acetyl-CoA. Tetradecanoyl-CoA + Acetyl-CoA <=> CoA + 3-Oxopalmitoyl-CoA (R03991, EC 2.3.1.16). Catalysed by acetyl-CoA acyltransferase: Dfer_3553.
(S)-3-Hydroxytetradecanoyl-CoA <=> 3-Oxotetradecanoyl-CoA. (S)-3-Hydroxytetradecanoyl-CoA + NAD+ <=> 3-Oxotetradecanoyl-CoA + NADH (R04739, EC 1.1.1.35). Catalysed by 3-hydroxyacyl-CoA dehydrogenase: Dfer_3526.
3-Oxotetradecanoyl-CoA <=> Lauroyl-CoA + Acetyl-CoA. Lauroyl-CoA + Acetyl-CoA <=> CoA + 3-Oxotetradecanoyl-CoA (R03858, EC 2.3.1.16). Catalysed by acetyl-CoA acyltransferase: Dfer_3553.
(S)-3-Hydroxydodecanoyl-CoA <=> 3-Oxododecanoyl-CoA. (S)-3-Hydroxydodecanoyl-CoA + NAD+ <=> 3-Oxododecanoyl-CoA + NADH + H+ (R04741, EC 1.1.1.35). Catalysed by 3-hydroxyacyl-CoA dehydrogenase: Dfer_3526.
3-Oxododecanoyl-CoA <=> Decanoyl-CoA + Acetyl-CoA. Decanoyl-CoA + Acetyl-CoA <=> CoA + 3-Oxododecanoyl-CoA (R04742, EC 2.3.1.16). Catalysed by acetyl-CoA acyltransferase: Dfer_3553.
(S)-Hydroxydecanoyl-CoA <=> 3-Oxodecanoyl-CoA. (S)-Hydroxydecanoyl-CoA + NAD+ <=> 3-Oxodecanoyl-CoA + NADH + H+ (R04743, EC 1.1.1.35). Catalysed by 3-hydroxyacyl-CoA dehydrogenase: Dfer_3526.
3-Oxodecanoyl-CoA <=> Octanoyl-CoA + Acetyl-CoA. Octanoyl-CoA + Acetyl-CoA <=> CoA + 3-Oxodecanoyl-CoA (R03778, EC 2.3.1.16). Catalysed by acetyl-CoA acyltransferase: Dfer_3553.
(S)-3-Hydroxyoctanoyl-CoA <=> 3-Oxooctanoyl-CoA. (S)-3-Hydroxyoctanoyl-CoA + NAD+ <=> 3-Oxooctanoyl-CoA + NADH + H+ (R04745, EC 1.1.1.35). Catalysed by 3-hydroxyacyl-CoA dehydrogenase: Dfer_3526.
3-Oxooctanoyl-CoA <=> Hexanoyl-CoA + Acetyl-CoA. Hexanoyl-CoA + Acetyl-CoA <=> CoA + 3-Oxooctanoyl-CoA (R04747, EC 2.3.1.16). Catalysed by acetyl-CoA acyltransferase: Dfer_3553.
(S)-Hydroxyhexanoyl-CoA <=> 3-Oxohexanoyl-CoA. (S)-Hydroxyhexanoyl-CoA + NAD+ <=> 3-Oxohexanoyl-CoA + NADH + H+ (R04748, EC 1.1.1.35). Catalysed by 3-hydroxyacyl-CoA dehydrogenase: Dfer_3526.
3-Oxohexanoyl-CoA <=> Butanoyl-CoA + Acetyl-CoA. Acetyl-CoA + Butanoyl-CoA <=> CoA + 3-Oxohexanoyl-CoA (R01177, EC 2.3.1.16, 2.3.1.9). Catalysed by acetyl-CoA C-acetyltransferase: Dfer_2430; acetyl-CoA acyltransferase: Dfer_3553.
(S)-3-Hydroxybutanoyl-CoA <=> Acetoacetyl-CoA. (S)-3-Hydroxybutanoyl-CoA + NAD+ <=> Acetoacetyl-CoA + NADH + H+ (R01975, EC 1.1.1.35). Catalysed by 3-hydroxyacyl-CoA dehydrogenase: Dfer_3526.
Acetoacetyl-CoA <=> Acetyl-CoA. 2 Acetyl-CoA <=> CoA + Acetoacetyl-CoA (R00238, EC 2.3.1.16, 2.3.1.9). Catalysed by acetyl-CoA C-acetyltransferase: Dfer_2430; acetyl-CoA acyltransferase: Dfer_3553.
Catechol <=> 2-Hydroxymuconate semialdehyde. Catechol + Oxygen <=> 2-Hydroxymuconate semialdehyde (R00816, EC 1.13.11.2). Catalysed by catechol 2,3-dioxygenase: Dfer_0290.
4-Methylcatechol <=> 2-Hydroxy-5-methyl-cis,cis-muconic semialdehyde. 4-Methylcatechol + Oxygen <=> 2-Hydroxy-5-methyl-cis,cis-muconic semialdehyde (R05295, EC 1.13.11.2). Catalysed by catechol 2,3-dioxygenase: Dfer_0290.
3-Oxo-OPC8-CoA <=> OPC6-CoA. OPC6-CoA + Acetyl-CoA <=> CoA + 3-Oxo-OPC8-CoA (R07891, EC 2.3.1.16). Catalysed by acetyl-CoA acyltransferase: Dfer_3553.
3-Oxo-OPC6-CoA <=> OPC4-CoA. OPC4-CoA + Acetyl-CoA <=> CoA + 3-Oxo-OPC6-CoA (R07895, EC 2.3.1.16). Catalysed by acetyl-CoA acyltransferase: Dfer_3553.
3-Oxo-OPC4-CoA <=> (+)-7-Isojasmonic acid CoA. (+)-7-Isojasmonic acid CoA + Acetyl-CoA <=> CoA + 3-Oxo-OPC4-CoA (R07899, EC 2.3.1.16). Catalysed by acetyl-CoA acyltransferase: Dfer_3553.
(2S)-Ethylmalonyl-CoA <=> (2R)-Ethylmalonyl-CoA (R09979, EC 5.1.99.1). Catalysed by methylmalonyl-CoA/ethylmalonyl-CoA epimerase: Dfer_3197.
2-Oxoglutarate <=> L-Glutamate. L-Glutamate + NADP+ + H2O <=> 2-Oxoglutarate + Ammonia + NADPH + H+ (R00248, EC 1.4.1.13, 1.4.1.3, 1.4.1.4). Catalysed by glutamate dehydrogenase (NAD(P)+): Dfer_3400; glutamate dehydrogenase (NADP+): Dfer_2214; glutamate synthase (NADPH) large chain: Dfer_5479; glutamate synthase (NADPH) small chain: Dfer_5478.
5'-Methylthioadenosine <=> 5-Methylthio-D-ribose. 5'-Methylthioadenosine + H2O <=> Adenine + 5-Methylthio-D-ribose (R01401, EC 3.2.2.9). Catalysed by adenosylhomocysteine nucleosidase: Dfer_5287.
5'-Methylthioadenosine <=> S-Methyl-5-thio-D-ribose 1-phosphate. 5'-Methylthioadenosine + Orthophosphate <=> Adenine + S-Methyl-5-thio-D-ribose 1-phosphate (R01402, EC 2.4.2.28). Catalysed by purine-nucleoside/S-methyl-5'-thioadenosine phosphorylase / adenosine deaminase: Dfer_4799.
Cobyrinate <=> Cob(II)yrinate a,c diamide. Cobyrinate + 2 L-Glutamine + 2 ATP + 2 H2O <=> Cob(II)yrinate a,c diamide + 2 L-Glutamate + 2 ADP + 2 Orthophosphate (R05815, EC 6.3.5.11). Catalysed by cobyrinic acid a,c-diamide synthase: Dfer_5366.
(S)-2-Hydroxyglutarate <=> 2-Oxoglutarate. (S)-2-Hydroxyglutarate + Quinone <=> 2-Oxoglutarate + Hydroquinone (R12217, EC 1.1.5.13). Catalysed by (S)-2-hydroxyglutarate dehydrogenase: Dfer_3598.
Glutaryl-CoA <=> Crotonoyl-CoA. Glutaryl-CoA + Electron-transferring flavoprotein <=> Crotonoyl-CoA + Reduced electron-transferring flavoprotein + CO2 (R02488, EC 1.3.8.6). Catalysed by glutaryl-CoA dehydrogenase: Dfer_2638, Dfer_5685.
L-2-Aminoadipate 6-semialdehyde <=> L-2-Aminoadipate (R13037). Catalysed by L-aminoadipate-semialdehyde dehydrogenase: Dfer_5034.
Hydrogenobyrinate <=> Hydrogenobyrinate a,c diamide. Hydrogenobyrinate + 2 L-Glutamine + 2 ATP + 2 H2O <=> Hydrogenobyrinate a,c diamide + 2 Orthophosphate + 2 L-Glutamate + 2 ADP (R05224, EC 6.3.5.9). Catalysed by cobyrinic acid a,c-diamide synthase: Dfer_5366.
Hydrogenobyrinate a,c diamide <=> Cob(II)yrinate a,c diamide. Hydrogenobyrinate a,c diamide + Cobalt ion + ATP + H2O <=> Cob(II)yrinate a,c diamide + Orthophosphate + ADP + H+ (R05227, EC 6.6.1.2). Catalysed by cobaltochelatase CobN: Dfer_5367.
2-Methoxy-6-all-trans-polyprenyl-1,4-benzoquinol <=> 5-Methoxy-2-methyl-3-(all-trans-polyprenyl)benzene-1,4-diol. S-Adenosyl-L-methionine + 2-Methoxy-6-all-trans-polyprenyl-1,4-benzoquinol <=> S-Adenosyl-L-homocysteine + 5-Methoxy-2-methyl-3-(all-trans-polyprenyl)benzene-1,4-diol (R09737, EC 2.1.1.201). Catalysed by demethylmenaquinone methyltransferase / 2-methoxy-6-polyprenyl-1,4-benzoquinol methylase: Dfer_4023.
D-Xylulose <=> D-Xylulose 5-phosphate. ATP + D-Xylulose <=> ADP + D-Xylulose 5-phosphate (R01639, EC 2.7.1.17). Catalysed by xylulokinase: Dfer_4109.
(GlcA)2 (GlcN)1 (GlcNAc)1 (LIdoA)1 (S)4 <=> (GlcA)2 (GlcN)1 (GlcNAc)1 (LIdoA)1 (S)3. G13034 + H2O <=> G13035 + Sulfate (R07812, EC 3.1.6.13). Catalysed by iduronate 2-sulfatase: Dfer_2051.
(GlcA)2 (GlcNAc)1 (S)1 <=> (GlcA)1 (GlcNAc)1 (S)1. G13040 + H2O <=> G09660 + D-Glucuronate (R07818, EC 3.2.1.31). Catalysed by beta-glucuronidase: Dfer_2609.
Phenylacetic acid <=> Phenylacetyl-CoA. ATP + Phenylacetic acid + CoA <=> AMP + Diphosphate + Phenylacetyl-CoA (R02539, EC 6.2.1.30). Catalysed by phenylacetate-CoA ligase: Dfer_5790.
Phenylacetyl-CoA <=> 2-(1,2-Epoxy-1,2-dihydrophenyl)acetyl-CoA. Phenylacetyl-CoA + Oxygen + NADPH + H+ <=> 2-(1,2-Epoxy-1,2-dihydrophenyl)acetyl-CoA + H2O + NADP+ (R09838, EC 1.14.13.149). Catalysed by ring-1,2-phenylacetyl-CoA epoxidase subunit PaaE: Dfer_3723.
2-(1,2-Epoxy-1,2-dihydrophenyl)acetyl-CoA <=> 2-Oxepin-2(3H)-ylideneacetyl-CoA (R09837, EC 5.3.3.18). Catalysed by 2-(1,2-epoxy-1,2-dihydrophenyl)acetyl-CoA isomerase: Dfer_4217.
3-Oxo-5,6-dehydrosuberyl-CoA <=> 5-Carboxy-2-pentenoyl-CoA. 3-Oxo-5,6-dehydrosuberyl-CoA + CoA <=> 5-Carboxy-2-pentenoyl-CoA + Acetyl-CoA (R09839, EC 2.3.1.223). Catalysed by 2-(1,2-epoxy-1,2-dihydrophenyl)acetyl-CoA isomerase: Dfer_4217.
(3S)-3-Hydroxyadipyl-CoA <=> 3-Oxoadipyl-CoA. (3S)-3-Hydroxyadipyl-CoA + NAD+ <=> 3-Oxoadipyl-CoA + NADH + H+ (R06941, EC 1.1.1.157). Catalysed by 3-hydroxybutyryl-CoA dehydrogenase: Dfer_1891, Dfer_5650.
3-Oxoadipyl-CoA <=> Succinyl-CoA. Succinyl-CoA + Acetyl-CoA <=> CoA + 3-Oxoadipyl-CoA (R00829, EC 2.3.1.16). Catalysed by acetyl-CoA acyltransferase: Dfer_3553.
Coproporphyrin III <=> Fe-coproporphyrin III. Fe-coproporphyrin III + 2 H+ <=> Coproporphyrin III + Fe2+ (R11329, EC 4.99.1.9). Catalysed by protoporphyrin/coproporphyrin ferrochelatase: Dfer_4417.
(Z)-But-2-ene-1,2,3-tricarboxylate <=> (2S,3R)-3-Hydroxybutane-1,2,3-tricarboxylate. (2S,3R)-3-Hydroxybutane-1,2,3-tricarboxylate <=> (Z)-But-2-ene-1,2,3-tricarboxylate + H2O (R04425, EC 4.2.1.99). Catalysed by aconitate hydratase 2 / 2-methylisocitrate dehydratase: Dfer_1209; aconitate hydratase A / 2-methylisocitrate dehydratase: Dfer_1208.
L-Leucine <=> 4-Methyl-2-oxopentanoate. L-Leucine + 2-Oxoglutarate <=> 4-Methyl-2-oxopentanoate + L-Glutamate (R01090, EC 2.6.1.42). Catalysed by branched-chain amino acid aminotransferase: Dfer_3303.
(S)-3-Hydroxy-3-methylglutaryl-CoA <=> Acetoacetate. (S)-3-Hydroxy-3-methylglutaryl-CoA <=> Acetyl-CoA + Acetoacetate (R01360, EC 4.1.3.4). Catalysed by hydroxymethylglutaryl-CoA lyase: Dfer_4398.
Oxaloacetate <=> L-Aspartate. L-Aspartate + 2-Oxoglutarate <=> Oxaloacetate + L-Glutamate (R00355, EC 2.6.1.1). Catalysed by aspartate aminotransferase: Dfer_3724.
Pyruvate <=> L-Alanine. L-Alanine + 2-Oxoglutarate <=> Pyruvate + L-Glutamate (R00258, EC 2.6.1.2). Catalysed by alanine-synthesizing transaminase: Dfer_2723.
Coenzyme M 7-mercaptoheptanoylthreonine-phosphate heterodisulfide <=> Coenzyme B + Coenzyme M. Coenzyme M 7-mercaptoheptanoylthreonine-phosphate heterodisulfide + Dihydromethanophenazine <=> Coenzyme B + Coenzyme M + Methanophenazine (R04540, EC 1.8.98.1). Catalysed by heterodisulfide reductase subunit D: Dfer_4016.
Anthraniloyl-CoA <=> 2-Methylquinolin-4-ol. Anthraniloyl-CoA + 2 Malonyl-CoA <=> 2-Methylquinolin-4-ol + 3 CO2 + 3 CoA (R12049, EC 2.3.1.-). Catalysed by acyl carrier protein: Dfer_1990, Dfer_1996, Dfer_3914, Dfer_5802.
Indoleglycerol phosphate <=> Indole. Indoleglycerol phosphate <=> Indole + D-Glyceraldehyde 3-phosphate (R02340, EC 4.2.1.20). Catalysed by tryptophan synthase alpha chain: Dfer_3798; tryptophan synthase beta chain: Dfer_3795.
Nitrous oxide <=> Nitrogen. Nitrogen + 2 Ferricytochrome c + H2O <=> Nitrous oxide + 2 Ferrocytochrome c + 2 H+ (R02804, EC 1.7.2.4). Catalysed by nitrous-oxide reductase: Dfer_0693.
Acetate <=> Acetyl-CoA. ATP + Acetate + CoA <=> AMP + Diphosphate + Acetyl-CoA (R00235, EC 6.2.1.1). Catalysed by acetyl-CoA synthetase: Dfer_4994.
5,10-Methylenetetrahydrofolate <=> 5-Methyltetrahydrofolate. 5-Methyltetrahydrofolate + NAD+ <=> 5,10-Methylenetetrahydrofolate + NADH + H+ (R07168, EC 1.5.1.54). Catalysed by methylenetetrahydrofolate reductase (NADH): Dfer_2651.
2-Oxo-3-hydroxy-4-phosphobutanoate <=> O-Phospho-4-hydroxy-L-threonine. O-Phospho-4-hydroxy-L-threonine + 2-Oxoglutarate <=> 2-Oxo-3-hydroxy-4-phosphobutanoate + L-Glutamate (R05085, EC 2.6.1.52). Catalysed by phosphoserine aminotransferase: Dfer_4691, Dfer_5113.
3-Amino-2-oxopropyl phosphate <=> Pyridoxine phosphate. 3-Amino-2-oxopropyl phosphate + 1-Deoxy-D-xylulose 5-phosphate <=> Pyridoxine phosphate + Orthophosphate + 2 H2O (R05838, EC 2.6.99.2). Catalysed by pyridoxine 5-phosphate synthase: Dfer_4728.
Pyridoxine phosphate <=> Pyridoxal phosphate. Pyridoxine phosphate + Oxygen <=> Hydrogen peroxide + Pyridoxal phosphate (R00278, EC 1.4.3.5). Catalysed by pyridoxamine 5'-phosphate oxidase: Dfer_0555.
D-Glyceraldehyde 3-phosphate <=> 3-Phospho-D-glycerate. D-Glyceraldehyde 3-phosphate + NADP+ + H2O <=> 3-Phospho-D-glycerate + NADPH + H+ (R01058, EC 1.2.1.9). Catalysed by glyceraldehyde-3-phosphate dehydrogenase (NADP+): Dfer_2516.
Thiamin monophosphate <=> Thiamine. Thiamin monophosphate + H2O <=> Thiamine + Orthophosphate (R02135, EC 3.1.3.1, 3.1.3.100). Catalysed by alkaline phosphatase: Dfer_1383; ribosome biogenesis GTPase / thiamine phosphate phosphatase: Dfer_1419, Dfer_3198.
Thiamine <=> Thiamin diphosphate. ATP + Thiamine <=> AMP + Thiamin diphosphate (R00619, EC 2.7.6.2). Catalysed by thiamine pyrophosphokinase: Dfer_4449.
L-Threonine <=> 2-Oxobutanoate. L-Threonine <=> 2-Oxobutanoate + Ammonia (R00996, EC 4.3.1.19). Catalysed by threonine dehydratase: Dfer_3678.
(Gal)1 (GlcNAc)2 (S)1 <=> (Gal)1 (GlcNAc)1 (S)1. G13074 + H2O <=> G01391 + N-Acetyl-D-glucosamine (R07809, EC 3.2.1.52). Catalysed by hexosaminidase: Dfer_1725, Dfer_3192, Dfer_4327.
(Gal)1 (GlcNAc)2 (S)2 <=> (Gal)1 (GlcNAc)1 (S)1. G13073 + H2O <=> G01391 + N-Acetyl-D-glucosamine 6-sulfate (R07810, EC 3.2.1.52). Catalysed by hexosaminidase: Dfer_1725, Dfer_3192, Dfer_4327.
S-Adenosyl-L-homocysteine <=> S-Ribosyl-L-homocysteine. S-Adenosyl-L-homocysteine + H2O <=> S-Ribosyl-L-homocysteine + Adenine (R00194, EC 3.2.2.9). Catalysed by adenosylhomocysteine nucleosidase: Dfer_5287.
7,8-Dihydroneopterin 3'-triphosphate <=> 6-Pyruvoyltetrahydropterin. 7,8-Dihydroneopterin 3'-triphosphate <=> 6-Pyruvoyltetrahydropterin + Triphosphate (R04286, EC 4.2.3.12). Catalysed by 6-pyruvoyltetrahydropterin/6-carboxytetrahydropterin synthase: Dfer_0467, Dfer_2573.
L-Serine <=> O-Acetyl-L-serine. L-Serine + Acetyl-CoA <=> O-Acetyl-L-serine + CoA (R00586, EC 2.3.1.30). Catalysed by serine O-acetyltransferase: Dfer_0057, Dfer_0243, Dfer_2038.
Ammonia <=> L-Glutamine. ATP + L-Glutamate + Ammonia <=> ADP + Orthophosphate + L-Glutamine (R00253, EC 6.3.1.2). Catalysed by glutamine synthetase: Dfer_0446, Dfer_0448, Dfer_4670.
N-Acetylornithine <=> L-Ornithine. N-Acetylornithine + H2O <=> Acetate + L-Ornithine (R00669, EC 3.5.1.16). Catalysed by acetylornithine deacetylase: Dfer_4431.
3-Oxopropanoate <=> Acetyl-CoA. 3-Oxopropanoate + CoA + NAD+ <=> Acetyl-CoA + CO2 + NADH + H+ (R00705, EC 1.2.1.18, 1.2.1.27). Catalysed by malonate-semialdehyde dehydrogenase (acetylating) / methylmalonate-semialdehyde dehydrogenase: Dfer_5699.
3-Oxopropanoate <=> Acetyl-CoA. 3-Oxopropanoate + CoA + NADP+ <=> Acetyl-CoA + CO2 + NADPH + H+ (R00706, EC 1.2.1.18). Catalysed by malonate-semialdehyde dehydrogenase (acetylating) / methylmalonate-semialdehyde dehydrogenase: Dfer_5699.
Palmitoyl-CoA <=> 3-Dehydrosphinganine. Palmitoyl-CoA + L-Serine <=> 3-Dehydrosphinganine + CoA + CO2 (R01281, EC 2.3.1.50). Catalysed by serine palmitoyltransferase: Dfer_2557.
L-Xylulose 5-phosphate <=> L-Ribulose 5-phosphate. L-Ribulose 5-phosphate <=> L-Xylulose 5-phosphate (R03244, EC 5.1.3.22). Catalysed by L-ribulose-5-phosphate 3-epimerase: Dfer_2872.
L-Ribulose 5-phosphate <=> D-Xylulose 5-phosphate (R05850, EC 5.1.3.4). Catalysed by L-ribulose-5-phosphate 4-epimerase: Dfer_2396.
(GalNAc)2 (GlcA)1 (LIdoA)1 (S)3 <=> (GalNAc)2 (GlcA)1 (LIdoA)1 (S)2. G13041 + H2O <=> G13042 + Sulfate (R07821, EC 3.1.6.13). Catalysed by iduronate 2-sulfatase: Dfer_2051.
UDP-glucose <=> Amylose. UDP-glucose + Amylose <=> UDP + Amylose (R00292, EC 2.4.1.11). Catalysed by glycogen synthase: Dfer_3735.
L-Serine <=> Pyruvate. L-Serine <=> Pyruvate + Ammonia (R00220, EC 4.3.1.17, 4.3.1.19). Catalysed by L-serine dehydratase: Dfer_5758; threonine dehydratase: Dfer_3678.
L-Glutamate + L-Cysteine <=> gamma-L-Glutamyl-L-cysteine. ATP + L-Glutamate + L-Cysteine <=> ADP + Orthophosphate + gamma-L-Glutamyl-L-cysteine (R00894, EC 6.3.2.2). Catalysed by glutamate---cysteine ligase / carboxylate-amine ligase: Dfer_0436.
L-Histidine <=> Hercynine. L-Histidine + 3 S-Adenosyl-L-methionine + H+ <=> Hercynine + 3 S-Adenosyl-L-homocysteine (R01169, EC 2.1.1.44). Catalysed by L-histidine Nalpha-methyltransferase: Dfer_1252.
1D-myo-Inositol 3-phosphate <=> myo-Inositol. 1D-myo-Inositol 3-phosphate + H2O <=> myo-Inositol + Orthophosphate (R01187, EC 3.1.3.25). Catalysed by myo-inositol-1(or 4)-monophosphatase: Dfer_4997.
L-Arginine <=> Agmatine. L-Arginine <=> Agmatine + CO2 (R00566, EC 4.1.1.19). Catalysed by arginine decarboxylase: Dfer_3427.
N-Acetylputrescine <=> N4-Acetylaminobutanal. N-Acetylputrescine + H2O + Oxygen <=> N4-Acetylaminobutanal + Ammonia + Hydrogen peroxide (R04025, EC 1.4.3.4). Catalysed by monoamine oxidase: Dfer_2278, Dfer_5079.
L-Tyrosine <=> 3,4-Dihydroxy-L-phenylalanine. L-Tyrosine + Oxygen <=> 3,4-Dihydroxy-L-phenylalanine + H2O (R00731, EC 1.14.18.1). Catalysed by tyrosinase: Dfer_1836.
(S)-Malate <=> Pyruvate + CO2. (S)-Malate + NADP+ <=> Pyruvate + CO2 + NADPH + H+ (R00216, EC 1.1.1.40). Catalysed by malate dehydrogenase (oxaloacetate-decarboxylating)(NADP+): Dfer_0248.
1-Acyl-sn-glycerol 3-phosphate <=> Phosphatidate. Phosphatidate + CoA <=> 1-Acyl-sn-glycerol 3-phosphate + Acyl-CoA (R02241, EC 2.3.1.51). Catalysed by 1-acyl-sn-glycerol-3-phosphate acyltransferase: Dfer_5689.
alpha-Carotene <=> Zeinoxanthin. alpha-Carotene + 2 Reduced ferredoxin + H+ + Oxygen <=> Zeinoxanthin + 2 Oxidized ferredoxin + H2O (R07530, EC 1.14.15.24). Catalysed by beta-carotene 3-hydroxylase: Dfer_2033.
Canthaxanthin <=> Phoenicoxanthin. Canthaxanthin + 2 Reduced ferredoxin + H+ + Oxygen <=> Phoenicoxanthin + 2 Oxidized ferredoxin + H2O (R07568, EC 1.14.15.24). Catalysed by beta-carotene 3-hydroxylase: Dfer_2033.
Phoenicoxanthin <=> Astaxanthin. Phoenicoxanthin + 2 Reduced ferredoxin + H+ + Oxygen <=> Astaxanthin + 2 Oxidized ferredoxin + H2O (R07572, EC 1.14.15.24). Catalysed by beta-carotene 3-hydroxylase: Dfer_2033.
1,6-Anhydro-N-acetyl-beta-muramate <=> N-Acetylmuramic acid 6-phosphate. ATP + 1,6-Anhydro-N-acetyl-beta-muramate + H2O <=> ADP + N-Acetylmuramic acid 6-phosphate (R12755, EC 2.7.1.170). Catalysed by anhydro-N-acetylmuramic acid kinase: Dfer_3599.
Prephenate <=> 3-(4-Hydroxyphenyl)pyruvate. Prephenate + NAD+ <=> 3-(4-Hydroxyphenyl)pyruvate + CO2 + NADH + H+ (R01728, EC 1.3.1.12). Catalysed by prephenate dehydrogenase: Dfer_3139.
Pectin <=> Pectate. Pectin + n H2O <=> n Methanol + Pectate (R02362, EC 3.1.1.11). Catalysed by pectinesterase: Dfer_0486.
L-Arogenate <=> L-Phenylalanine. L-Arogenate <=> L-Phenylalanine + H2O + CO2 (R00691, EC 4.2.1.51). Catalysed by chorismate mutase / prephenate dehydratase: Dfer_2767.
L-Glutamate 5-semialdehyde <=> L-Glutamate. L-Glutamate 5-semialdehyde + NADP+ + H2O <=> L-Glutamate + NADPH + H+ (R13148, EC 1.2.1.88). Catalysed by 1-pyrroline-5-carboxylate dehydrogenase: Dfer_3807.
D-Glucuronate <=> D-Glucuronate 1-phosphate. ATP + D-Glucuronate <=> ADP + D-Glucuronate 1-phosphate (R01476, EC 2.7.1.43). Catalysed by glucuronokinase: Dfer_4626.
GDP-4-dehydro-6-deoxy-D-mannose <=> GDP-L-fucose. GDP-L-fucose + NADP+ <=> GDP-4-dehydro-6-deoxy-D-mannose + NADPH + H+ (R05692, EC 1.1.1.271). Catalysed by GDP-L-fucose synthase: Dfer_3785.
UDP-N-acetyl-alpha-D-glucosamine <=> UDP-N-acetyl-D-mannosamine (R00420, EC 5.1.3.14). Catalysed by UDP-N-acetylglucosamine 2-epimerase (non-hydrolysing): Dfer_4791.
Hexadecanoic acid <=> Palmitoyl-CoA. ATP + Hexadecanoic acid + CoA <=> AMP + Palmitoyl-CoA + Diphosphate (R01280, EC 6.2.1.3). Catalysed by long-chain-fatty-acid---CoA ligase: Dfer_3249.
